566551.12 (emmamglass/ProbioticsAndWomensHealth): Drug metabolism - other enzymes
Organism: Cedecea davisae DSM 4568
13 reactions and 14 genes.
The model file names no subsystems; reactions are grouped by the subsystem or pathway that their identifiers have in BiGG, VMH, KEGG or MetaCyc, so a group may be only a fragment of its pathway.
The model names genes by KEGG entries, such as kmi:VW41_17750. These are probably homologs, not this organism's own genes.

1. 5-fluorouridine:phosphate alpha-D-ribosyltransferase (rxn11757_c), EC 2.4.2.3
   Ribose 1-phosphate + 5-FU → 5-Fluorouridine + Phosphate  (cytosol)
   Genes: kmi:VW41_17750 or cem:LH23_02420

2. ATP:5-fluorouridine 5'-phosphotransferase (rxn11760_c), EC 2.7.1.48
   ATP + 5-Fluorouridine ⇌ 5-Fluorouridine monophosphate + ADP + H+  (cytosol)
   Genes: kmi:VW41_14795

3. acetyl-CoA:acetylhydrazine N-acetyltransferase (rxn11778_c), EC 2.3.1.5
   Acetylhydrazine + Acetyl-CoA → Diacetylhydrazine + CoA  (cytosol)
   Genes: mthd:A3224_07940

4. acetyl-CoA: isoniazid N-acetyltransferase (rxn11776_c), EC 2.3.1.5
   Isoniazid + Acetyl-CoA → N-Acetylisoniazid + CoA  (cytosol)
   Genes: mthd:A3224_07940

5. 5'-deoxy-5-fluorouridine:phosphate deoxy-alpha-D-ribosyltransferase (rxn11750_c), EC 2.4.2.4
   5-Deoxyribose-1-phosphate + 5-FU → Doxifluridine + Phosphate  (cytosol)
   Genes: cnt:JT31_09260

6. 5'-deoxy-5-fluorocytidine aminohydrolase (rxn11749_c), EC 3.5.4.5
   5'-Deoxy-5-fluorocytidine + H2O + H+ ⇌ Doxifluridine + NH3  (cytosol)
   Genes: dau:Daud_2046 or kmi:VW41_15140

7. 5-fluorodeoxyuridine:phosphate deoxy-alpha-D-ribosyltransferase (rxn11758_c), EC 2.4.2.4
   deoxyribose-1-phosphate + 5-FU → Floxuridine + Phosphate  (cytosol)
   Genes: cnt:JT31_09260

8. ATP:5-fluorodeoxyuridine 5'-phosphotransferase (rxn11761_c), EC 2.7.1.21
   ATP + Floxuridine ⇌ 5-Fluorodeoxyuridine monophosphate + ADP + H+  (cytosol)
   Genes: cem:LH23_18430

9. 6-Methylthiopurine 5'-Monophosphate Ribonucleotide:Diphosphate Phospho-D-Ribosyltransferase (rxn11766_c), EC 2.4.2.8
   6-Methylmercaptopurine + PRPP ⇌ 6-Methylthioinosine-5'-monophosphate + PPi + H+  (cytosol)
   Genes: cen:LH86_04190 or clap:NCTC11466_03796

10. 6-Thioinosine 5'-Monophosphate:Diphosphate Phospho-D-Ribosyltransferase (rxn11765_c), EC 2.4.2.8
   Mercaptopurine + PRPP ⇌ 6-Thioinosine 5'-monophosphate + PPi + H+  (cytosol)
   Genes: cen:LH86_04190 or clap:NCTC11466_03796

11. 6-thioinosine 5'-monophosphate:NAD+ oxidoreductase (rxn11768_c), EC 1.1.1.205
   6-Thioinosine 5'-monophosphate + H2O + NAD ⇌ 6-Thioxanthine 5'-monophosphate + NADH + H+  (cytosol)
   Genes: cnt:JT31_17840 or cag:Cagg_3391

12. 6-Thioxanthine 5'-Monophosphate:L-Glutamine Amido-Ligase (Amp-Forming) (rxn11772_c), EC 6.3.5.2
   6-Thioxanthine 5'-monophosphate + H2O + ATP + L-Glutamine ⇌ 6-Thioguanosine monophosphate + PPi + AMP + L-Glutamate + 3 H+  (cytosol)
   Genes: cnt:JT31_17845 or kmi:VW41_10640

13. 6-Thioguanosine Monophosphate:Diphosphate Phospho-D-Ribosyltransferase (rxn11773_c), EC 2.4.2.8
   Thioguanine + PRPP ⇌ PPi + H+ + 6-Thioguanosine monophosphate  (cytosol)
   Genes: cen:LH86_04190 or clap:NCTC11466_03796

Genes: kmi:VW41_17750, cem:LH23_02420, cnt:JT31_17845, kmi:VW41_10640, cnt:JT31_17840, cag:Cagg_3391, mthd:A3224_07940, cnt:JT31_09260, cem:LH23_18430, cen:LH86_04190, clap:NCTC11466_03796, dau:Daud_2046, kmi:VW41_15140, kmi:VW41_14795